bin_006 (David-Lee86/min-com-choc): ubiquinol-7 biosynthesis (prokaryotic)
Organism: an organism or community that the file does not name
8 reactions and 5 genes.

1. RXN-9222
   all-trans-heptaprenyl diphosphate + 4-Hydroxybenzoate → 4-hydroxy-3-heptaprenylbenzoate + diphosphate  (cytosol)
   Genes: bin_006_contig64_31316_32200_+

2. RXN-9223
   H+ + 4-hydroxy-3-heptaprenylbenzoate → 2-heptaprenylphenol + CO2  (cytosol)
   Genes: bin_006_contig62_8348_9832_-

3. RXN-9224
   2-heptaprenylphenol + dioxygen + NADPH + H+ → 3-(all-trans-heptaprenyl)benzene-1,2-diol + H2O + NADP+  (cytosol)

4. RXN-9225
   S-adenosyl-L-methionine + 3-(all-trans-heptaprenyl)benzene-1,2-diol → H+ + 2-methoxy-6-(all-trans-heptaprenyl)phenol + S-adenosyl-L-homocysteine  (cytosol)
   Genes: bin_006_contig43_26516_27148_+

5. RXN-9226
   2-methoxy-6-(all-trans-heptaprenyl)phenol + dioxygen + NADPH + H+ → 2-methoxy-6-all trans-heptaprenyl-1,4-benzoquinol + H2O + NADP+  (cytosol)

6. 2-heptaprenyl-6-methoxy-1,4-benzoquinone methyltransferase (RXN-9227)
   S-adenosyl-L-methionine + 2-methoxy-6-all trans-heptaprenyl-1,4-benzoquinol → H+ + 6-methoxy-3-methyl-2-all-trans-heptaprenyl-1,4-benzoquinol + S-adenosyl-L-homocysteine  (cytosol)
   Genes: bin_006_contig62_15401_16156_-

7. 3-demethoxyubiquinol 3-hydroxylase (RXN-9228)
   6-methoxy-3-methyl-2-all-trans-heptaprenyl-1,4-benzoquinol + dioxygen + a reduced two electron carrier → 3-demethylubiquinol-7 + H2O + an oxidized electron carrier  (cytosol)
   Genes: bin_006_contig33_160409_161581_+

8. 3-demethylubiquinone-7 3-O-methyltransferase (RXN-9229)
   S-adenosyl-L-methionine + 3-demethylubiquinol-7 → H+ + ubiquinol-7 + S-adenosyl-L-homocysteine  (cytosol)
   Genes: bin_006_contig43_26516_27148_+

Genes: bin_006_contig64_31316_32200_+, bin_006_contig43_26516_27148_+, bin_006_contig62_8348_9832_-, bin_006_contig62_15401_16156_-, bin_006_contig33_160409_161581_+